Skeletal Muscle ['T3(81438)'] (ACabbia/tissueModels-distance): NAD Metabolism
Organism: an organism or community that the file does not name
9 reactions and 9 genes.
The model file names no subsystems; reactions are grouped by the subsystem or pathway that their identifiers have in BiGG, VMH, KEGG or MetaCyc, so a group may be only a fragment of its pathway.

1. purine-nucleoside phosphorylase (PNP), EC 2.4.2, 2.4.2.1
   hydrogenphosphate + N-ribosylnicotinamide ⇌ proton + nicotinamide + alpha-D-ribose 1-phosphate(2-)  (cytoplasm)
   Genes: HGNC:7892

2. NMN synthetase (NMNS), EC 2.4.2.12
   proton + nicotinamide + 5-O-phosphonato-alpha-D-ribofuranosyl diphosphate(5-) → NMN(-) + diphosphate(3-)  (cytoplasm)
   Genes: HGNC:30092

3. Nicotinamide-D-ribonucleotide amidohydrolase Nicotinate and nicotinamide metabolism EC:3.5.1.42 (r0527)
   water + NMN(-) ⇌ ammonium + nicotinate D-ribonucleotide(2-)  (cytoplasm)

4. Nicotinate D-ribonucleotide phosphohydrolase (NT5C), EC 3.1.3.-, 3.1.3.5
   water + nicotinate D-ribonucleotide(2-) → D-ribosylnicotinate + hydrogenphosphate  (cytoplasm)
   Genes: HGNC:17144 or HGNC:17818 or HGNC:17820 or HGNC:8021 or HGNC:8022

5. Nicotinate D-ribonucleotide synthase (ATP) (NICRNS), EC 2.7.1.173
   ATP(4-) + D-ribosylnicotinate → ADP(3-) + proton + nicotinate D-ribonucleotide(2-)  (cytoplasm)

6. Deamino-NAD+ nucleotidohydrolase Nicotinate and nicotinamide metabolism EC:3.6.1.9 (r0584)
   deamido-NAD(+) + water ⇌ AMP(2-) + 2 proton + nicotinate D-ribonucleotide(2-)  (cytoplasm)

7. Nicotinamide N-methyltransferase (NNMT), EC 2.1.1.1
   S-adenosyl-L-methionine + nicotinamide → 1-methylnicotinamide + S-adenosyl-L-homocysteine  (cytoplasm)
   Genes: HGNC:7861

8. nucleotide phosphatase (NP1), EC 2.4.2.1
   proton + nicotinic acid + alpha-D-ribose 1-phosphate(2-) → D-ribosylnicotinate + hydrogenphosphate  (cytoplasm)
   Genes: HGNC:7892

9. NAD(P) transhydrogenase (THD1m), EC 1.6.1.2, 1.6.1.5
   proton [cytoplasm] + NADH(2-) [mitochondrion] + NADP(3-) [mitochondrion] → proton [mitochondrion] + NAD(1-) [mitochondrion] + NADPH(4-) [mitochondrion]
   Genes: HGNC:7863